One subsystem of Automatic model generated with PRIAM (SantosRAC/UNICAMP_RACSMaster), a genome-scale metabolic model of an organism or community that the file does not name: 6 reactions and 8 genes.
The model file names no subsystems; reactions are grouped by the subsystem or pathway that their identifiers have in BiGG, VMH, KEGG or MetaCyc, so a group may be only a fragment of its pathway.

1. RXN-14785
   6-trans-tridecenoyl-CoA + Oxygen => 2-trans-6-trans-tridecadienoyl-CoA + Hydrogen peroxide  (UNK_COMP)
   Genes: evm_model_KI545868_1_126

2. RXN-14786
   2-trans-6-trans-tridecadienoyl-CoA + H2O => (3R)-hydroxy, 6-trans-tridecenoyl-CoA  (UNK_COMP)
   Genes: evm_model_KI545851_1_163

3. RXN-14787
   (3R)-hydroxy, 6-trans-tridecenoyl-CoA + NAD+ => 6-trans-3-oxo-tridecenoyl-CoA + NADH + H+  (UNK_COMP)
   Genes: evm_model_KI545893_1_113

4. RXN-14788
   6-trans-3-oxo-tridecenoyl-CoA + CoA => 4-trans-undecenoyl-CoA + Acetyl-CoA  (UNK_COMP)
   Genes: evm_model_KI545873_1_331 or evm_model_KI545891_1_86 or evm_model_KI545893_1_89 or evm_model_KI545862_1_401

5. RXN-14789
   4-trans-undecenoyl-CoA + Oxygen => (2E, 4E)-undeca-2,4-dienoyl-CoA + Hydrogen peroxide  (UNK_COMP)
   Genes: evm_model_KI545868_1_126

6. RXN-14790
   (2E, 4E)-undeca-2,4-dienoyl-CoA + NADPH + H+ => (3E)-undec-3-enoyl-CoA + NADP+  (UNK_COMP)
   Genes: evm_model_KI545858_1_112

Subsystem: 10-trans-heptadecenoyl-CoA degradation (reductase-dependent, yeast)